One subsystem of SRR9206206.asm1 (Gibbons-Lab/2021_microbiome_course_data), a genome-scale metabolic model of an organism or community that the file does not name: 7 reactions and 8 genes.
The model file names no subsystems; reactions are grouped by the subsystem or pathway that their identifiers have in BiGG, VMH, KEGG or MetaCyc, so a group may be only a fragment of its pathway.

reaction | equation | compartment | EC | gene rule | PMID
1,3-propanediol dehydrogenase | 3-Hydroxypropanal + H+ + Nicotinamide adenine dinucleotide - reduced <=> 1,3-Propanediol + Nicotinamide adenine dinucleotide | cytosol | 1.1.1.202 | k141_1428_29 | -
Isobutyryl-CoA mutase | Butanoyl-CoA <=> Isobutyryl-CoA | cytosol | 5.4.99.13 | k141_615_54 | -
Inositol 2-dehydrogenase | Myo-Inositol + Nicotinamide adenine dinucleotide => 2-Inosose + H+ + Nicotinamide adenine dinucleotide - reduced | cytosol | 1.1.1.18 | k141_483_37 | -
3-oxoacid CoA-transferase (Succinyl-CoA: acetoacetate) | Acetoacetate + Succinyl-CoA <=> Acetoacetyl-CoA + Succinate | cytosol | 2.8.3.5 | k141_289_43 | -
Fumarate reductase / succinate dehydrogenase (irreversible) (periplasmic, membrane potential dissipating) | 2 H+ [periplasm] + Menaquinone 8 [cytosol] + Succinate [cytosol] => Fumarate [cytosol] + 2 H+ [cytosol] + Menaquinol 8 [cytosol] | several | - | k141_802_169 and k141_802_170 and k141_802_171 | -
Pyruvate,phosphate dikinase. | ATP + Phosphate + Pyruvate => AMP + H+ + Phosphoenolpyruvate + Diphosphate | cytosol | 2.7.9.1 | k141_1649_35 | -
Vinylacetyl-CoA Delta-isomerase | Vinylacetyl-CoA <=> Crotonoyl-CoA | cytosol | 5.3.3.3 | - | -

Genes: k141_1428_29, k141_802_169, k141_802_170, k141_802_171, k141_615_54, k141_483_37, k141_289_43, k141_1649_35

Subsystem: Central Metabolism